# Lysine degradation - Corynebacterium pseudotuberculosis 31
KEGG pathway cop00310
Organism: Corynebacterium pseudotuberculosis 31 (Prokaryotes > Bacteria > Actinomycetota > Corynebacterium)
The steps and any description are KEGG's general ones. This genome's genes are matched to them by orthology.
Class: Metabolism > Amino acid metabolism

Reactions:
5-Oxopentanoate <=> Glutarate. 5-Oxopentanoate + NAD+ + H2O <=> Glutarate + NADH + H+ (R02401, EC 1.2.1.20). Catalysed by succinate-semialdehyde dehydrogenase / glutarate-semialdehyde dehydrogenase: CP31_03575, CP31_10200.
Enzyme N6-(dihydrolipoyl)lysine => Enzyme N6-(lipoyl)lysine. Enzyme N6-(dihydrolipoyl)lysine + NAD+ <=> Enzyme N6-(lipoyl)lysine + NADH + H+ (R07618, EC 1.8.1.4). Catalysed by dihydrolipoyl dehydrogenase: lpdA (CP31_01510).
